chitin derivatives degradation in an organism or community that the file does not name
Subsystem of SRR22360821_bin.11 (ParkinsonLab/Chicken_microbiome), a genome-scale metabolic model of an organism or community that the file does not name. It holds 4 reactions and 2 genes.

1. N-Acetyl-D-glucosamine-6-phosphate amidohydrolase (rxn01484_c0), EC 3.5.1.25, 3.5.1.80
   H2O + N-Acetyl-D-glucosamine 6-phosphate → Acetate + D-Glucosamine phosphate  (cytosol)
   Genes: k141_48570_5577_4426
   KEGG R02059; MetaNetX MNXR95528

2. N-Acetyl-D-galactosamine 6-phosphate amidohydrolase (rxn03504_c0), EC 3.5.1.25, 3.5.1.80
   H2O + N-Acetyl-D-galactosamine 6-phosphate ⇌ Acetate + D-Galactosamine 6-phosphate  (cytosol)
   Genes: k141_48570_5577_4426
   KEGG R05168; MetaNetX MNXR109369

3. D-glucosamine-6-phosphate aminohydrolase (ketol isomerizing) (rxn00552_c0), EC 3.5.99.6, 5.3.1.10
   H2O + D-Glucosamine phosphate → NH3 + D-fructose-6-phosphate  (cytosol)
   Genes: k141_48570_4399_3680
   KEGG R00765; MetaNetX MNXR99905

4. D-glucosamine-6-phosphate aminohydrolase (ketol isomerizing) (rxn15061_c0), EC 3.5.99.6, 5.3.1.10
   H2O + D-Glucosamine phosphate → NH3 + 6-O-phosphonato-beta-D-fructofuranose  (cytosol)
   Genes: k141_48570_4399_3680

Genes: k141_48570_4399_3680, k141_48570_5577_4426